Chloroalkane and chloroalkene degradation in Thermotoga neapolitana (strain ATCC 49049 / DSM 4359 / NS-E)
Subsystem of Path2Models BMID000000141116, a genome-scale metabolic model of Thermotoga neapolitana (strain ATCC 49049 / DSM 4359 / NS-E). It holds 3 reactions and 2 genes.
The model assigns no subsystems; reactions are grouped by the KEGG pathway of their KEGG reaction, so a group may be only a fragment of its pathway. Arrows are two-way because the pipeline did not curate directions.

reaction | equation | compartment | EC | gene rule | PMID
R05351 | H(+) + NADH(2-) + acetyl-CoA(4-) <-> CoA + oxirane + NAD(+) | intracellular | 1.1.1.- | CTN_1756 | -
trans-3-Chloro-2-propene-1-ol:NAD+ oxidoreductase | H(+) + NADH(2-) + trans-3-Chloroallyl aldehyde <-> 3-chloroprop-2-en-1-ol + NAD(+) | intracellular | 1.1.1.1 | CTN_0580 | -
cis-3-chloro-2-propene-1-ol:NAD+ oxidoreductase | H(+) + NADH(2-) + cis-3-Chloroallyl aldehyde <-> cis-3-chloroprop-2-en-1-ol + NAD(+) | intracellular | 1.1.1.1 | CTN_0580 | -

Genes: CTN_1756, CTN_0580